Nitrogen cycle - Vibrio navarrensis
KEGG pathway vnv01310
Organism: Vibrio navarrensis (Prokaryotes > Bacteria > other Gammaproteobacteria > Vibrio)
Projected from a reference pathway through KEGG orthologs, so not all of it need apply to this organism.
Only part of this genome's gene assignments is listed here.
Class: Pathway map

## Dissimilatory nitrate reduction, nitrate => ammonia (module M00530, complete in this genome)
1. Nitrate => Nitrite. Nitrite + Acceptor + H2O <=> Nitrate + Reduced acceptor (R00798, EC 1.7.99.-). Catalysed by nitrate reductase / nitrite oxidoreductase, alpha subunit: IF132_03750; nitrate reductase / nitrite oxidoreductase, beta subunit: narH (IF132_03755); assimilatory nitrate reductase catalytic subunit: IF132_08705; nitrate reductase gamma subunit: narI (IF132_03765); nitrate reductase (cytochrome): napA (IF132_05455). Alternatively: Nitrate + Hydroquinone <=> Nitrite + Quinone + H2O (R09497, EC 1.7.5.1). Catalysed by nitrate reductase / nitrite oxidoreductase, alpha subunit: IF132_03750; nitrate reductase / nitrite oxidoreductase, beta subunit: narH; nitrate reductase gamma subunit: narI. Alternatively: 2 Ferrocytochrome + Nitrate <=> 2 Ferricytochrome + Nitrite + H2O (R03071, EC 1.9.6.1). Catalysed by nitrate reductase (cytochrome): napA.
2. Nitrite => Ammonia. Ammonia + 3 NAD+ + 2 H2O <=> Nitrite + 3 NADH + 3 H+ (R00787, EC 1.7.1.15). Catalysed by nitrite reductase (NADH) small subunit: nirD (IF132_08610), nirD (IF132_08665).

## Modules complete in this genome
- Dissimilatory nitrate reduction, nitrate => ammonia (M00530)
